iCTH669 (maranasgroup/ctRBA): Peptidoglycan biosynthesis
Organism: an organism or community that the file does not name
5 reactions and 3 genes.
The model file names no subsystems; reactions are grouped by the subsystem or pathway that their identifiers have in BiGG, VMH, KEGG or MetaCyc, so a group may be only a fragment of its pathway.

reaction | equation | compartment | EC | gene rule | PMID
UPPPHL: undecaprenyl-diphosphate phosphohydrolase | H2O_c + Bactoprenyl diphosphate c => 2 H plus c + Phosphate_c + Undecaprenylphosphate_c | cytosol | 3.6.1.27 | GenBank_undecaprenol_kinase_Clo1313_2978 | -
UDCP: UDPMurAc(oyl-L-Ala-D-gamma-Glu-L-Lys-D-Ala-D-Ala):undecaprenyl-phosphate phospho-N-acetylmuramoyl-pentapeptide-transferase | UDPMurAcoyl L Ala D gamma Glu L Lys D Ala D Ala c + Undecaprenylphosphate_c => MurAcoyl L Ala D gamma Glu L Lys D Ala D Ala diphospho undecaprenol c + UMP_c | cytosol | 2.7.8.13 | GenBank_phospho__N__acetylmuramoyl__pentapeptide__transferase_Clo1313_1242 | -
UDCPT: UDP-N-acetylmuramoyl-L-alanyl-gamma-D-glutamyl-meso-2,6-diaminopimeloyl-D-alanyl-D-alanine:undecaprenyl-phosphate phospho-N-acetylmuramoyl-pentapeptide-transferase | Undecaprenylphosphate_c + UDP N acetylmuramoyl L alanyl D glutamyl 6 carboxy L lysyl D alanyl D alanine c => Undecaprenyl diphospho N acetylmuramoyl L alanyl D glutamyl meso 2 6 diaminopimeloyl D alanyl D alanine c + UMP_c | cytosol | 2.7.8.13 | GenBank_phospho__N__acetylmuramoyl__pentapeptide__transferase_Clo1313_1242 | -
TRNAGLYUDAT: glycyl-tRNA:undecaprenyl-diphospho-N-acetylmuramoyl-(N-acetylglucosamine)-L-alanyl-D-isoglutaminyl-L-lysyl-D-alanyl-D-alanine N6-glycyltransferase | Glycyl tRNAGly c + Undecaprenyl diphospho N acetylmuramoyl N acetylglucosamine L alanyl D isoglutaminyl L lysyl D alanyl D alanine c => H plus c + tRNAGly_c + cpd17666_c | cytosol | 2.3.2.-, 2.3.2.16 | GPR_unknown | -
TRNAALAUDAT: L-alanyl-tRNA:undecaprenyl-diphospho-N-acetylmuramoyl-(N-acetylglucosamine)-L-alanyl-gamma-D-glutamyl-L-lysyl-D-alanyl-D-alanine N6-alanyltransferase | L Alanyl tRNA c + Undecaprenyl diphospho N acetylmuramoyl N acetylglucosamine L alanyl gamma D glutamyl L lysyl D alanyl D alanine c => H plus c + tRNAAla_c + cpd17675_c | cytosol | 2.3.2.10 | GPR_unknown | -

Genes: GenBank_undecaprenol_kinase_Clo1313_2978, GenBank_phospho__N__acetylmuramoyl__pentapeptide__transferase_Clo1313_1242, GPR_unknown